Lysine metabolism in Weissella confusa LBAE C39-2
Subsystem of AGORA 1.03 Weissella confusa LBAE C39-2, a genome-scale metabolic model of Weissella confusa LBAE C39-2. It holds 7 reactions and 4 genes.

reaction | equation | compartment | EC | gene rule | PMID
Lysine biosynthesis AAA pathway 2/AcetylCoA to Lysine | N2-Acetyl-L-aminoadipyl-delta-phosphate + Nicotinamide adenine dinucleotide phosphate - reduced → N2-Acetyl-L-aminoadipate semialdehyde + Nicotinamide adenine dinucleotide phosphate + hydrogenphosphate | cytosol | - | g.24438.CDS.428 | -
N-acetyl-L,L-diaminopimelate deacetylase | Water + N6-Acetyl-LL-2,6-diaminoheptanedioate ⇌ LL-2,6-Diaminoheptanedioate + acetate | cytosol | 3.5.1.47 | g.24438.CDS.1307 or g.24438.CDS.70 | -
L,L-diaminopimelate aminotransferase | LL-2,6-Diaminoheptanedioate + 2-Oxoglutarate ⇌ L-glutamate(1-) + Water + proton + 2,3,4,5-Tetrahydrodipicolinate | cytosol | - | - | -
Dihydrodipicolinate reductase (NADPH), reversible | 2,3-Dihydrodipicolinate + proton + Nicotinamide adenine dinucleotide phosphate - reduced ⇌ Nicotinamide adenine dinucleotide phosphate + 2,3,4,5-Tetrahydrodipicolinate | cytosol | - | - | -
diaminopimelate epimerase | LL-2,6-Diaminoheptanedioate ⇌ meso-2,6-Diaminoheptanedioate | cytosol | 5.1.1.7 | - | -
diaminopimelate decarboxylase | meso-2,6-Diaminoheptanedioate + proton → carbon dioxide + L-lysinium(1+) | cytosol | 4.1.1.20 | g.24438.CDS.207 | -
L-2-Amino-6-oxopimelate conversion to 2,3,4,5-Tetrahydrodipicolinate (spontaneous) | L-2-Amino-6-oxopimelate → Water + proton + 2,3,4,5-Tetrahydrodipicolinate | cytosol | - | unknown gene | -